Transport, extracellular in Streptococcus pneumoniae 4075 00
Subsystem of AGORA2 Streptococcus pneumoniae 4075 00, a genome-scale metabolic model of Streptococcus pneumoniae 4075 00, version 2.01. It holds 142 reactions and 114 genes.

1. 4-aminobenzoic acid transport via proton symport
   4-Aminobenzoate [extracellular space] + H+ [extracellular space] → 4-Aminobenzoate [cytosol] + H+ [cytosol]

2. Acetaldehyde Reversible Transport
   Acetaldehyde [extracellular space] ⇌ Acetaldehyde [cytosol]
   MetaNetX MNXR95212

3. N-acetylglucosamine transport via proton symport irreversible
   N-acetyl-D-glucosamine [extracellular space] + H+ [extracellular space] → N-acetyl-D-glucosamine [cytosol] + H+ [cytosol]

4. N-Acetyl-D-glucosamine transport via PEP:Pyr PTS, EC 2.7.1.69
   N-acetyl-D-glucosamine [extracellular space] + Phosphoenolpyruvate [cytosol] → N-acetyl-D-glucosamine 6-phosphate(2-) [cytosol] + Pyruvate [cytosol]
   Genes: CN28_RS07345 and unknown gene and CN28_RS10630 and CN28_RS10630
   MetaNetX MNXR81468

5. N-acetylneuraminic acid uptake via ABC transporter
   N-acetylneuraminate [extracellular space] + ATP [cytosol] + H2O [cytosol] → N-acetylneuraminate [cytosol] + ADP [cytosol] + H+ [cytosol] + phosphate [cytosol]

6. acetate transporter
   Acetate [extracellular space] ⇌ Acetate [cytosol]

7. adenine transport in via proton symport
   Adenine [extracellular space] + H+ [extracellular space] → Adenine [cytosol] + H+ [cytosol]

8. L-alanyl-L-aspartate transport via ABC system
   L-alanyl-L-aspartate [extracellular space] + ATP [cytosol] + H2O [cytosol] → ADP [cytosol] + L-alanyl-L-aspartate [cytosol] + H+ [cytosol] + phosphate [cytosol]
   Genes: CN28_RS11525 or CN28_RS11535 or CN28_RS11530 or (CN28_RS13850 or CN28_RS11545 or CN28_RS09870 or CN28_RS04945 or CN28_RS05905)
   MetaNetX MNXR66728

9. L-alanyl-L-glutamine transport via ABC system
   L-alanyl-L-glutamine [extracellular space] + ATP [cytosol] + H2O [cytosol] → ADP [cytosol] + L-alanyl-L-glutamine [cytosol] + H+ [cytosol] + phosphate [cytosol]
   Genes: CN28_RS11525 or CN28_RS11535 or CN28_RS11530 or (CN28_RS05905 or CN28_RS11545 or CN28_RS13850 or CN28_RS09870 or CN28_RS04945)
   MetaNetX MNXR66733

10. L-alanyl-L-glutamate transport via ABC system
   L-alanyl-L-glutamate [extracellular space] + ATP [cytosol] + H2O [cytosol] → ADP [cytosol] + L-alanyl-L-glutamate [cytosol] + H+ [cytosol] + phosphate [cytosol]
   Genes: CN28_RS11525 or CN28_RS11535 or CN28_RS11530 or (CN28_RS05905 or CN28_RS11545 or CN28_RS13850 or CN28_RS04945 or CN28_RS09870)
   MetaNetX MNXR27782

11. L-alanylglycine transport via ABC system
   L-alanylglycine [extracellular space] + ATP [cytosol] + H2O [cytosol] → ADP [cytosol] + L-alanylglycine [cytosol] + H+ [cytosol] + phosphate [cytosol]
   Genes: CN28_RS11525 or CN28_RS11535 or CN28_RS11530 or (CN28_RS04945 or CN28_RS09870 or CN28_RS13850 or CN28_RS11545 or CN28_RS05905)
   MetaNetX MNXR66734

12. L-alanyl-L-histidine transport via ABC system
   L-alanyl-L-histidine [extracellular space] + ATP [cytosol] + H2O [cytosol] → ADP [cytosol] + L-alanyl-L-histidine [cytosol] + H+ [cytosol] + phosphate [cytosol]
   Genes: CN28_RS11525 or CN28_RS11535 or CN28_RS11530 or (CN28_RS05905 or CN28_RS04945 or CN28_RS09870 or CN28_RS11545 or CN28_RS13850)
   MetaNetX MNXR66735

13. L-alanyl-L-leucine transport via ABC system
   L-alanyl-L-leucine [extracellular space] + ATP [cytosol] + H2O [cytosol] → ADP [cytosol] + L-alanyl-L-leucine [cytosol] + H+ [cytosol] + phosphate [cytosol]
   Genes: CN28_RS11525 or CN28_RS11535 or CN28_RS11530 or (CN28_RS05905 or CN28_RS09870 or CN28_RS04945 or CN28_RS13850 or CN28_RS11545)
   MetaNetX MNXR66736

14. L-alanyl-L-threonine transport via ABC system
   L-alanyl-L-threonine [extracellular space] + ATP [cytosol] + H2O [cytosol] → ADP [cytosol] + L-alanyl-L-threonine [cytosol] + H+ [cytosol] + phosphate [cytosol]
   Genes: CN28_RS11525 or CN28_RS11535 or CN28_RS11530 or (CN28_RS04945 or CN28_RS09870 or CN28_RS11545 or CN28_RS13850 or CN28_RS05905)
   MetaNetX MNXR79909

15. L-Alanine Reversible Transport via Proton Symport
   L-alanine [extracellular space] + H+ [extracellular space] ⇌ L-alanine [cytosol] + H+ [cytosol]
   MetaNetX MNXR95704

16. arbutin transport via PEP:Pyr PTS
   Arbutin [extracellular space] + Phosphoenolpyruvate [cytosol] → Arbutin 6-phosphate [cytosol] + Pyruvate [cytosol]
   Genes: CN28_RS09385 and CN28_RS09385 and CN28_RS07345 and unknown gene and CN28_RS09385
   MetaNetX MNXR27756

17. L-arabinose transport via ABC system, EC 3.6.3.17
   L-arabinose [extracellular space] + ATP [cytosol] + H2O [cytosol] → ADP [cytosol] + L-arabinose [cytosol] + H+ [cytosol] + phosphate [cytosol]
   Genes: (CN28_RS11575 and (CN28_RS11565 or CN28_RS11095) and (CN28_RS11570 or CN28_RS03595)) or CN28_RS10130
   MetaNetX MNXR774

18. L-arginine transport via ABC system, EC 3.6.3.21
   L-arginine [extracellular space] + ATP [cytosol] + H2O [cytosol] → ADP [cytosol] + L-arginine [cytosol] + H+ [cytosol] + phosphate [cytosol]
   Genes: 760873.3.546_30.peg
   MetaNetX MNXR785

19. Y+Lat2 Utilized Transport
   L-arginine [extracellular space] + Ornithine [cytosol] ⇌ L-arginine [cytosol] + Ornithine [extracellular space]
   Genes: 760873.3.2046.peg
   MetaNetX MNXR30738

20. L arginine transport in via proton symport
   L-arginine [extracellular space] + H+ [extracellular space] → L-arginine [cytosol] + H+ [cytosol]
   MetaNetX MNXR786

21. L-asparagine reversible transport via proton symport
   L-asparagine [extracellular space] + H+ [extracellular space] ⇌ L-asparagine [cytosol] + H+ [cytosol]
   MetaNetX MNXR849

22. L-aspartate reversible transport via proton symport
   L-aspartate [extracellular space] + H+ [extracellular space] ⇌ L-aspartate [cytosol] + H+ [cytosol]
   MetaNetX MNXR873

23. Biotin transport via ABC system
   ATP [cytosol] + Biotin [extracellular space] + H2O [cytosol] → ADP [cytosol] + Biotin [cytosol] + H+ [cytosol] + phosphate [cytosol]
   Genes: 760873.3.508_16.peg
   MetaNetX MNXR27598

24. Calcium transport via proton antiport, irreversible
   calcium(2+) [extracellular space] + H+ [cytosol] → calcium(2+) [cytosol] + H+ [extracellular space]
   MetaNetX MNXR1036

25. cadmium transport out via ABC system, EC 3.6.3.3, 3.6.3.46
   ATP [cytosol] + Cadmium [cytosol] + H2O [cytosol] → ADP [cytosol] + Cadmium [extracellular space] + H+ [cytosol] + phosphate [cytosol]
   Genes: CN28_RS08725 or CN28_RS12870
   MetaNetX MNXR19981

26. cadmium transport out via antiport, reversible
   Cadmium [cytosol] + H+ [extracellular space] + potassium [extracellular space] ⇌ Cadmium [extracellular space] + H+ [cytosol] + potassium [cytosol]
   Genes: CN28_RS11355
   MetaNetX MNXR79902

27. potassium transport via uniport reversible (facilitated diffusion)
   potassium [extracellular space] ⇌ potassium [cytosol]
   MetaNetX MNXR3189

28. potassium proton antiporter irreversible
   H+ [extracellular space] + potassium [cytosol] → H+ [cytosol] + potassium [extracellular space]
   Genes: (CN28_RS03535 or CN28_RS05420) or (CN28_RS05425 or CN28_RS03540)

29. Zinc transport out via antiport
   H+ [extracellular space] + potassium [extracellular space] + Zinc [cytosol] ⇌ H+ [cytosol] + potassium [cytosol] + Zinc [extracellular space]
   Genes: CN28_RS11355
   MetaNetX MNXR27629

30. zinc transport via ABC system, EC 3.6.3.5
   ATP [cytosol] + H2O [cytosol] + Zinc [extracellular space] → ADP [cytosol] + H+ [cytosol] + phosphate [cytosol] + Zinc [cytosol]
   Genes: CN28_RS13210 and CN28_RS13205 and unknown gene
   MetaNetX MNXR5385

31. cellobiose transport via PEPPyr PTS
   cellobiose [extracellular space] + Phosphoenolpyruvate [cytosol] → 6-Phospho-beta-D-glucosyl-(1,4)-D-glucose [cytosol] + Pyruvate [cytosol]
   Genes: ((CN28_RS04415 or CN28_RS12400 or CN28_RS05395 or CN28_RS04720) and (CN28_RS04710 or CN28_RS04405 or CN28_RS12410)) or (CN28_RS04410 or CN28_RS12405 or CN28_RS04700)
   MetaNetX MNXR66727

32. L-cysteinylglycine transport via ABC system
   ATP [cytosol] + L-cysteinylglycine [extracellular space] + H2O [cytosol] → ADP [cytosol] + L-cysteinylglycine [cytosol] + H+ [cytosol] + phosphate [cytosol]
   Genes: CN28_RS11525 or CN28_RS11535 or CN28_RS11530 or (CN28_RS05905 or CN28_RS13850 or CN28_RS11545 or CN28_RS04945 or CN28_RS09870)
   MetaNetX MNXR1130

33. CO2 Transporter via Diffusion
   CO2 [extracellular space] ⇌ CO2 [cytosol]
   MetaNetX MNXR96810

34. cobalt transport in/out via permease (no H+)
   Co2+ [cytosol] ⇌ Co2+ [extracellular space]
   Genes: CN28_RS04045 or CN28_RS10945
   MetaNetX MNXR82021

35. L-cysteine transport via ABC system, EC 3.6.3.21
   ATP [cytosol] + L-cysteine [extracellular space] + H2O [cytosol] → ADP [cytosol] + L-cysteine [cytosol] + H+ [cytosol] + phosphate [cytosol]
   Genes: 760873.3.1273_19.peg or 760873.3.149_19.peg
   MetaNetX MNXR1366

36. M-diaminopimelic acid ABC transport
   meso-2,6-Diaminoheptanedioate [extracellular space] + ATP [cytosol] + H2O [cytosol] → meso-2,6-Diaminoheptanedioate [cytosol] + ADP [cytosol] + H+ [cytosol] + phosphate [cytosol]
   MetaNetX MNXR1433

37. Gemcitabine (2,2-difluorodeoxycytidine) Purine nucleoside ABC transporter
   ATP [cytosol] + Gemcitabine [extracellular space] + H2O [cytosol] → ADP [cytosol] + Gemcitabine [cytosol] + H+ [cytosol] + phosphate [cytosol]
   Genes: 760873.3.569_23.peg or 760873.3.570_24.peg

38. 2,2-Difluorodeoxyuridine export
   2,2-Difluorodeoxyuridine [cytosol] → 2,2-Difluorodeoxyuridine [extracellular space]
   Genes: 760873.3.569_23.peg or 760873.3.570_24.peg

39. dpcoa[c] transporter
   Dephospho-CoA [extracellular space] + 2 H+ [extracellular space] ⇌ Dephospho-CoA [cytosol] + 2 H+ [cytosol]
   MetaNetX MNXR30189

40. ethanol reversible transport via proton symport
   Ethanol [extracellular space] + H+ [extracellular space] ⇌ Ethanol [cytosol] + H+ [cytosol]

41. iron (II) transport via ABC system
   ATP [cytosol] + Fe2+ [extracellular space] + H2O [cytosol] → ADP [cytosol] + Fe2+ [cytosol] + H+ [cytosol] + phosphate [cytosol]
   MetaNetX MNXR2211

42. iron (III) transport via ABC system, EC 3.6.3.30
   ATP [cytosol] + Fe3+ [extracellular space] + H2O [cytosol] → ADP [cytosol] + Fe3+ [cytosol] + H+ [cytosol] + phosphate [cytosol]
   MetaNetX MNXR2227

43. Folate Transport by ABCa11
   ATP [cytosol] + Folate [cytosol] + H2O [cytosol] → ADP [cytosol] + Folate [extracellular space] + H+ [cytosol] + phosphate [cytosol]
   Genes: 760873.3.2119_27.peg

44. formate transport via diffusion
   Formate [extracellular space] ⇌ Formate [cytosol]

45. D-fructose transport via PEP:Pyr PTS
   D-Fructose [extracellular space] + Phosphoenolpyruvate [cytosol] → D-Fructose 1-phosphate [cytosol] + Pyruvate [cytosol]
   Genes: (CN28_RS10300 or CN28_RS06010) and (CN28_RS10300 or CN28_RS06010) and (CN28_RS10300 or CN28_RS06010) and CN28_RS07345 and unknown gene
   MetaNetX MNXR82881

46. Transport of D-Fructose via Uniport
   D-Fructose [extracellular space] ⇌ D-Fructose [cytosol]
   MetaNetX MNXR99663

47. Galactitol transport via PEP:Pyr PTS
   galactitol [extracellular space] + Phosphoenolpyruvate [cytosol] → Galactitol 1-phosphate [cytosol] + Pyruvate [cytosol]
   Genes: unknown genes and CN28_RS07345 and unknown genes
   MetaNetX MNXR2532

48. D-galactose transport via ABC system, EC 3.6.3.17
   ATP [cytosol] + D-Galactose [extracellular space] + H2O [cytosol] → ADP [cytosol] + D-Galactose [cytosol] + H+ [cytosol] + phosphate [cytosol]
   MetaNetX MNXR50923

49. D-glucosamine transport via PEP:Pyr PTS
   D-Glucosamine [extracellular space] + Phosphoenolpyruvate [cytosol] → D-Glucosamine 6-phosphate [cytosol] + Pyruvate [cytosol]
   Genes: CN28_RS07345 and unknown gene
   MetaNetX MNXR2545

50. Glycoaldehydye reversible transport
   glycolaldehyde [extracellular space] ⇌ glycolaldehyde [cytosol]
   MetaNetX MNXR2566

51. glucuronate transport in via proton symport
   D-glucuronate [extracellular space] + H+ [extracellular space] ⇌ D-glucuronate [cytosol] + H+ [cytosol]
   MetaNetX MNXR2684

52. D-glucose transport via ABC system, EC 3.6.3.17
   ATP [cytosol] + D-glucose [extracellular space] + H2O [cytosol] → ADP [cytosol] + D-glucose [cytosol] + H+ [cytosol] + phosphate [cytosol]
   Genes: (CN28_RS11575 and (CN28_RS11095 or CN28_RS11565) and (CN28_RS03595 or CN28_RS11570)) or CN28_RS10130
   MetaNetX MNXR93922

53. D-glucose transport via PEP:Pyr PTS
   D-glucose [extracellular space] + Phosphoenolpyruvate [cytosol] → D-Glucose 6-phosphate [cytosol] + Pyruvate [cytosol]
   Genes: unknown genes and CN28_RS07345 and unknown genes or (CN28_RS08595 and CN28_RS08595)
   MetaNetX MNXR93928

54. L-glutamate transport via proton symport, reversible
   L-glutamate [extracellular space] + H+ [extracellular space] ⇌ L-glutamate [cytosol] + H+ [cytosol]
   MetaNetX MNXR31615

55. Glycyl-L-asparagine transport via ABC system
   ATP [cytosol] + Glycyl-L-asparagine [extracellular space] + H2O [cytosol] → ADP [cytosol] + Glycyl-L-asparagine [cytosol] + H+ [cytosol] + phosphate [cytosol]
   Genes: CN28_RS11525 or CN28_RS11535 or CN28_RS11530 or (CN28_RS05905 or CN28_RS04945 or CN28_RS09870 or CN28_RS11545 or CN28_RS13850)
   MetaNetX MNXR66738

56. Glycyl-L-aspartate transport via ABC system
   ATP [cytosol] + Glycyl-L-aspartate [extracellular space] + H2O [cytosol] → ADP [cytosol] + Glycyl-L-aspartate [cytosol] + H+ [cytosol] + phosphate [cytosol]
   Genes: CN28_RS11525 or CN28_RS11535 or CN28_RS11530 or (CN28_RS05905 or CN28_RS11545 or CN28_RS13850 or CN28_RS09870 or CN28_RS04945)
   MetaNetX MNXR66732

57. Glycine betaine transport via ABC system
   ATP [cytosol] + glycine betaine [extracellular space] + H2O [cytosol] → ADP [cytosol] + glycine betaine [cytosol] + H+ [cytosol] + phosphate [cytosol]
   Genes: CN28_RS11375 or CN28_RS11370
   MetaNetX MNXR2744

58. Gly-Cys ABC transporter
   ATP [cytosol] + Gly-Cys [extracellular space] + H2O [cytosol] → ADP [cytosol] + Gly-Cys [cytosol] + H+ [cytosol] + phosphate [cytosol]
   Genes: CN28_RS11525 or CN28_RS11535 or CN28_RS11530 or (CN28_RS05905 or CN28_RS09870 or CN28_RS04945 or CN28_RS13850 or CN28_RS11545)
   MetaNetX MNXR29608

59. Glycerol Transport via Channel
   Glycerol [cytosol] ⇌ Glycerol [extracellular space]
   Genes: CN28_RS13270
   MetaNetX MNXR100343

60. Glycyl-L-glutamine transport via ABC system
   ATP [cytosol] + Glycyl-L-glutamine [extracellular space] + H2O [cytosol] → ADP [cytosol] + Glycyl-L-glutamine [cytosol] + H+ [cytosol] + phosphate [cytosol]
   Genes: CN28_RS11525 or CN28_RS11535 or CN28_RS11530 or (CN28_RS05905 or CN28_RS04945 or CN28_RS09870 or CN28_RS11545 or CN28_RS13850)
   MetaNetX MNXR66739

61. Glycyl-L-glutamate transport via ABC system
   ATP [cytosol] + Glycyl-L-glutamate [extracellular space] + H2O [cytosol] → ADP [cytosol] + Glycyl-L-glutamate [cytosol] + H+ [cytosol] + phosphate [cytosol]
   Genes: CN28_RS11525 or CN28_RS11535 or CN28_RS11530 or (CN28_RS13850 or CN28_RS11545 or CN28_RS09870 or CN28_RS04945 or CN28_RS05905)
   MetaNetX MNXR66729

62. Transport of Glycylleucine by the Apical Pept1 Amino Acid Transporters
   Glycylleucine [extracellular space] + H+ [extracellular space] → Glycylleucine [cytosol] + H+ [cytosol]
   Genes: CN28_RS11525 or CN28_RS11535 or CN28_RS11530 or (CN28_RS05905 or CN28_RS13850 or CN28_RS11545 or CN28_RS09870 or CN28_RS04945)
   MetaNetX MNXR100350

63. Glycyl-L-methionine transport via ABC system
   ATP [cytosol] + Glycyl-L-methionine [extracellular space] + H2O [cytosol] → ADP [cytosol] + Glycyl-L-methionine [cytosol] + H+ [cytosol] + phosphate [cytosol]
   Genes: CN28_RS11525 or CN28_RS11535 or CN28_RS11530 or (CN28_RS05905 or CN28_RS13850 or CN28_RS11545 or CN28_RS09870 or CN28_RS04945)
   MetaNetX MNXR66730

64. Glycyl-L-phenylalanine transport via ABC system
   ATP [cytosol] + Glycylphenylalanine [extracellular space] + H2O [cytosol] → ADP [cytosol] + Glycylphenylalanine [cytosol] + H+ [cytosol] + phosphate [cytosol]
   Genes: CN28_RS11525 or CN28_RS11535 or CN28_RS11530 or (CN28_RS05905 or CN28_RS13850 or CN28_RS11545 or CN28_RS04945 or CN28_RS09870)
   MetaNetX MNXR29610

65. Glycyl-L-proline transport via ABC system
   ATP [cytosol] + Glycylproline [extracellular space] + H2O [cytosol] → ADP [cytosol] + Glycylproline [cytosol] + H+ [cytosol] + phosphate [cytosol]
   Genes: CN28_RS11525 or CN28_RS11535 or CN28_RS11530 or (CN28_RS05905 or CN28_RS13850 or CN28_RS11545 or CN28_RS04945 or CN28_RS09870)
   MetaNetX MNXR27780

66. Glycyl-L-tyrosine transport via ABC system
   ATP [cytosol] + Glycyl-L-tyrosine [extracellular space] + H2O [cytosol] → ADP [cytosol] + Glycyl-L-tyrosine [cytosol] + H+ [cytosol] + phosphate [cytosol]
   Genes: CN28_RS11525 or CN28_RS11535 or CN28_RS11530 or (CN28_RS13850 or CN28_RS11545 or CN28_RS04945 or CN28_RS09870 or CN28_RS05905)
   MetaNetX MNXR29611

67. H2O Transport via Diffusion
   H2O [extracellular space] ⇌ H2O [cytosol]
   MetaNetX MNXR98641

68. Heme transport via ABC system, EC 3.6.3.41
   ATP [cytosol] + H2O [cytosol] + Protoheme [extracellular space] → ADP [cytosol] + H+ [cytosol] + Protoheme [cytosol] + phosphate [cytosol]
   MetaNetX MNXR76153

69. Mercury (Hg+2) ABC transporter
   ATP [cytosol] + H2O [cytosol] + Hg2+ [cytosol] → ADP [cytosol] + H+ [cytosol] + Hg2+ [extracellular space] + phosphate [cytosol]
   Genes: CN28_RS08725 or CN28_RS12870
   MetaNetX MNXR2956

70. L-histidine reversible transport via proton symport
   H+ [extracellular space] + L-histidine [extracellular space] ⇌ H+ [cytosol] + L-histidine [cytosol]
   MetaNetX MNXR2972

71. Hydroxymethylpyrimidine transport via ABC
   4-Amino-5-hydroxymethyl-2-methylpyrimidine [extracellular space] + ATP [cytosol] + H2O [cytosol] → 4-Amino-5-hydroxymethyl-2-methylpyrimidine [cytosol] + ADP [cytosol] + H+ [cytosol] + phosphate [cytosol]
   Genes: 760873.3.1181_28.peg or 760873.3.1182_29.peg or 760873.3.1183_26.peg

72. L-isoleucine transport via ABC system
   ATP [cytosol] + H2O [cytosol] + L-isoleucine [extracellular space] → ADP [cytosol] + H+ [cytosol] + L-isoleucine [cytosol] + phosphate [cytosol]
   Genes: 760873.3.1150_24.peg or 760873.3.1151_25.peg or 760873.3.1152_26.peg or 760873.3.1153_23.peg or 760873.3.1155_22.peg
   MetaNetX MNXR3094

73. Transport of L-Isoleucine  via Diffusion
   L-isoleucine [extracellular space] ⇌ L-isoleucine [cytosol]
   Genes: 760873.3.147_29.peg
   MetaNetX MNXR100824

74. L isoleucine transport in via proton symport
   H+ [extracellular space] + L-isoleucine [extracellular space] → H+ [cytosol] + L-isoleucine [cytosol]
   Genes: CN28_RS09165

75. Transport of L-Isoleucine  via Sodium Symport
   L-isoleucine [extracellular space] + Sodium [extracellular space] → L-isoleucine [cytosol] + Sodium [cytosol]
   Genes: 760873.3.1267_27.peg
   MetaNetX MNXR100823

76. Inulin import through ABC transport system
   ATP [cytosol] + H2O [cytosol] + Chicory inulin [extracellular space] → ADP [cytosol] + H+ [cytosol] + Chicory inulin [cytosol] + phosphate [cytosol]

77. Lactose transport via PEP:Pyr PTS, EC 2.8.3.1
   Lactose [extracellular space] + Phosphoenolpyruvate [cytosol] → Lactose 6-phosphate [cytosol] + Pyruvate [cytosol]
   Genes: (CN28_RS05415 or CN28_RS07385) or (CN28_RS05405 or CN28_RS07390) or (CN28_RS05415 or CN28_RS07385)
   MetaNetX MNXR3198

78. L-leucine transport via ABC system
   ATP [cytosol] + H2O [cytosol] + L-leucine [extracellular space] → ADP [cytosol] + H+ [cytosol] + L-leucine [cytosol] + phosphate [cytosol]
   Genes: 760873.3.1150_24.peg or 760873.3.1151_25.peg or 760873.3.1152_26.peg or 760873.3.1153_23.peg or 760873.3.1155_22.peg
   MetaNetX MNXR3222

79. L-leucine reversible transport via proton symport
   H+ [extracellular space] + L-leucine [extracellular space] ⇌ H+ [cytosol] + L-leucine [cytosol]
   Genes: CN28_RS09165
   MetaNetX MNXR3223

80. Transport of L-Leucine via Sodium Symport
   L-leucine [extracellular space] + Sodium [extracellular space] → L-leucine [cytosol] + Sodium [cytosol]
   Genes: 760873.3.1267_27.peg
   MetaNetX MNXR101056

81. L-lysine reversible transport via proton symport
   H+ [extracellular space] + L-lysine [extracellular space] ⇌ H+ [cytosol] + L-lysine [cytosol]
   Genes: 760873.3.449_23.peg or 760873.3.450_27.peg
   MetaNetX MNXR3355

82. L-Lactate Reversible Transport via Proton Symport
   H+ [extracellular space] + L-lactate [extracellular space] ⇌ H+ [cytosol] + L-lactate [cytosol]
   MetaNetX MNXR101277

83. maltohexaose transport via ABC system
   ATP [cytosol] + H2O [cytosol] + Maltohexaose [extracellular space] → ADP [cytosol] + H+ [cytosol] + Maltohexaose [cytosol] + phosphate [cytosol]
   Genes: CN28_RS12905 or CN28_RS12910 or CN28_RS12900
   MetaNetX MNXR55687

84. Maltotriose transport via ABC system, EC 3.6.3
   ATP [cytosol] + H2O [cytosol] + maltotriose [extracellular space] → ADP [cytosol] + H+ [cytosol] + maltotriose [cytosol] + phosphate [cytosol]
   Genes: CN28_RS12900 and CN28_RS12905 and unknown gene and CN28_RS12910
   MetaNetX MNXR55689

85. maltose transport via ABC system, EC 3.6.3.19
   ATP [cytosol] + H2O [cytosol] + Maltose [extracellular space] → ADP [cytosol] + H+ [cytosol] + Maltose [cytosol] + phosphate [cytosol]
   Genes: ((CN28_RS03595 or CN28_RS11570) and (CN28_RS11095 or CN28_RS11565) and CN28_RS11575) or CN28_RS10130 or (CN28_RS12905 and CN28_RS12900 and CN28_RS12910)
   MetaNetX MNXR3403

86. maltose transport via PEP:Pyr PTS
   Maltose [extracellular space] + Phosphoenolpyruvate [cytosol] → Maltose 6-phosphate [cytosol] + Pyruvate [cytosol]
   Genes: unknown gene and CN28_RS08595 and CN28_RS07345 and CN28_RS08595
   MetaNetX MNXR3404

87. D-mannose transport via PEP:Pyr PTS
   D-Mannose [extracellular space] + Phosphoenolpyruvate [cytosol] → D-Mannose 6-phosphate [cytosol] + Pyruvate [cytosol]
   Genes: (CN28_RS04565 or CN28_RS13165) or (CN28_RS04575 and (CN28_RS13170 or CN28_RS04570) and unknown gene and CN28_RS04575 and CN28_RS07345)
   MetaNetX MNXR3429

88. L-methionyl-L-alanine transport via ABC system
   ATP [cytosol] + H2O [cytosol] + L-methionyl-L-alanine [extracellular space] → ADP [cytosol] + H+ [cytosol] + L-methionyl-L-alanine [cytosol] + phosphate [cytosol]
   Genes: CN28_RS11525 or CN28_RS11535 or CN28_RS11530 or (CN28_RS05905 or CN28_RS11545 or CN28_RS13850 or CN28_RS04945 or CN28_RS09870)
   MetaNetX MNXR79907

89. D-methionine transport via ABC system
   ATP [cytosol] + H2O [cytosol] + D-Methionine [extracellular space] → ADP [cytosol] + H+ [cytosol] + D-Methionine [cytosol] + phosphate [cytosol]
   Genes: CN28_RS03945 and unknown gene and CN28_RS03930
   MetaNetX MNXR3489

90. L-methionine S-oxide transport via ABC system
   ATP [cytosol] + H2O [cytosol] + L-Methionine Sulfoxide [extracellular space] → ADP [cytosol] + H+ [cytosol] + L-Methionine Sulfoxide [cytosol] + phosphate [cytosol]
   Genes: CN28_RS03930 and CN28_RS03945 and unknown gene
   MetaNetX MNXR3496

91. L-methionine R-oxide transport via ABC system
   ATP [cytosol] + H2O [cytosol] + L-methionine-R-sulfoxide [extracellular space] → ADP [cytosol] + H+ [cytosol] + L-methionine-R-sulfoxide [cytosol] + phosphate [cytosol]
   Genes: CN28_RS03930 and unknown gene and CN28_RS03945
   MetaNetX MNXR27805

92. L-methionine transport via ABC system
   ATP [cytosol] + H2O [cytosol] + L-methionine [extracellular space] → ADP [cytosol] + H+ [cytosol] + L-methionine [cytosol] + phosphate [cytosol]
   Genes: 760873.3.150_25.peg or 760873.3.153_24.peg or 760873.3.1858_23.peg or 760873.3.481_26.peg or 760873.3.483_27.peg or 760873.3.484_28.peg
   MetaNetX MNXR3503

93. Menaquinone secretion (menaquinone 7)
   Menaquinone 7 [extracellular space] → Menaquinone 7 [cytosol]
   MetaNetX MNXR80882

94. mannitol transport via PEP:Pyr PTS
   D-Mannitol [extracellular space] + Phosphoenolpyruvate [cytosol] → D-Mannitol 1-phosphate [cytosol] + Pyruvate [cytosol]
   Genes: unknown genes and CN28_RS07345 and unknown genes
   MetaNetX MNXR38088

95. manganese transport via ABC system, EC 3.6.3.35
   ATP [cytosol] + H2O [cytosol] + Mn2+ [extracellular space] → ADP [cytosol] + H+ [cytosol] + Mn2+ [cytosol] + phosphate [cytosol]
   Genes: CN28_RS10460 and CN28_RS10465 and CN28_RS10455 and unknown gene
   MetaNetX MNXR19986

96. Nicotinic acid transport in via ABC transporter
   ATP [cytosol] + H2O [cytosol] + Nicotinate [extracellular space] → ADP [cytosol] + H+ [cytosol] + Nicotinate [cytosol] + phosphate [cytosol]
   Genes: 760873.3.926.peg

97. Sodium Proton Antiporter (H:Na Is 1:1)
   H+ [extracellular space] + Sodium [cytosol] ⇌ H+ [cytosol] + Sodium [extracellular space]
   Genes: CN28_RS09040 or (CN28_RS09040 and unknown gene)
   MetaNetX MNXR101803

98. Nicotinamide transport by proton symport reversible
   H+ [cytosol] + Nicotinamide [cytosol] ⇌ H+ [extracellular space] + Nicotinamide [extracellular space]
   MetaNetX MNXR29121

99. Transport of Ammonium ion, EC 3.2.1.18
   Ammonium [extracellular space] ⇌ Ammonium [cytosol]
   MetaNetX MNXR82602

100. NMN permease
   NMN [extracellular space] → NMN [cytosol]
   Genes: 760873.3.1727_8.peg
   MetaNetX MNXR3830

101. O2 transport in via diffusion
   O2 [extracellular space] → O2 [cytosol]

102. Lead (Pb+2) ABC transporter
   ATP [cytosol] + H2O [cytosol] + Lead [cytosol] → ADP [cytosol] + H+ [cytosol] + Lead [extracellular space] + phosphate [cytosol]
   Genes: CN28_RS12870 or CN28_RS08725
   MetaNetX MNXR94339

103. phosphate transport via ABC system, EC 3.6.3.27
   ATP [cytosol] + H2O [cytosol] + phosphate [extracellular space] → ADP [cytosol] + H+ [cytosol] + 2 phosphate [cytosol]
   Genes: (CN28_RS12795 or CN28_RS08145) and (CN28_RS12805 or CN28_RS08135 or CN28_RS08130) and (CN28_RS12800 or CN28_RS08140) and (CN28_RS08150 or CN28_RS12790)
   MetaNetX MNXR4293

104. PIt7ir
   3 Sodium [extracellular space] + phosphate [extracellular space] → 3 Sodium [cytosol] + phosphate [cytosol]
   Genes: CN28_RS05490

105. Pantothenate transport via ECF transporter
   ATP [cytosol] + H2O [cytosol] + (R)-Pantothenate [extracellular space] → ADP [cytosol] + H+ [cytosol] + phosphate [cytosol] + (R)-Pantothenate [cytosol]

106. L-proline transport via ABC system
   ATP [cytosol] + H2O [cytosol] + L-proline [extracellular space] → ADP [cytosol] + H+ [cytosol] + phosphate [cytosol] + L-proline [cytosol]
   Genes: CN28_RS11375 or CN28_RS11370
   MetaNetX MNXR4453

107. Putrescine-ABC transport, EC 3.6.3.31
   ATP [cytosol] + H2O [cytosol] + Putrescine [extracellular space] → ADP [cytosol] + H+ [cytosol] + phosphate [cytosol] + Putrescine [cytosol]
   Genes: unknown genes and CN28_RS08085 and unknown gene and CN28_RS08080 and CN28_RS08090 and CN28_RS08095
   MetaNetX MNXR29076

108. Pyridoxine transport via ECF transporter
   ATP [cytosol] + H2O [cytosol] + Pyridoxine [extracellular space] → ADP [cytosol] + H+ [cytosol] + phosphate [cytosol] + Pyridoxine [cytosol]
   Genes: 760873.3.1482_18.peg

109. Ubiquinone-8 uptake via ABC transporter
   ATP [cytosol] + H2O [cytosol] + Ubiquinone-8 [extracellular space] → ADP [cytosol] + H+ [cytosol] + phosphate [cytosol] + Ubiquinone-8 [cytosol]

110. raffinose transport via ABC system (import)
   ATP [cytosol] + H2O [cytosol] + Raffinose [extracellular space] → ADP [cytosol] + H+ [cytosol] + phosphate [cytosol] + Raffinose [cytosol]

111. riboflavin transport in via proton symport reversible
   H+ [extracellular space] + Riboflavin [extracellular space] ⇌ H+ [cytosol] + Riboflavin [cytosol]
   Genes: CN28_RS05460
   MetaNetX MNXR4624

112. salicin transport via PEP:Pyr PTS
   Phosphoenolpyruvate [cytosol] + Salicin [extracellular space] → Pyruvate [cytosol] + Salicin 6-phosphate [cytosol]
   Genes: CN28_RS09385 and unknown gene and CN28_RS07345 and CN28_RS09385 and CN28_RS09385
   MetaNetX MNXR55898

113. D sorbitol transport via PEPPyr PTS
   Phosphoenolpyruvate [cytosol] + D-glucitol [extracellular space] → Pyruvate [cytosol] + D-Sorbitol 6-phosphate [cytosol]
   Genes: unknown genes and CN28_RS07345 and unknown gene
   MetaNetX MNXR4785

114. sulfate transport in via proton symport
   H+ [extracellular space] + sulfate [extracellular space] ⇌ H+ [cytosol] + sulfate [cytosol]
   MetaNetX MNXR4870

115. spermidine transport via ABC system, EC 3.6.3.31
   ATP [cytosol] + H2O [cytosol] + Spermidine [extracellular space] → ADP [cytosol] + H+ [cytosol] + phosphate [cytosol] + Spermidine [cytosol]
   Genes: CN28_RS08090 and unknown gene and CN28_RS08080 and CN28_RS08095 and unknown gene and CN28_RS08085 and unknown gene
   MetaNetX MNXR29075

116. stachyose transport via ABC system (import)
   ATP [cytosol] + H2O [cytosol] + Stachyose [extracellular space] → ADP [cytosol] + H+ [cytosol] + phosphate [cytosol] + Stachyose [cytosol]

117. succinate transport via proton symport
   H+ [extracellular space] + Succinate [extracellular space] ⇌ H+ [cytosol] + Succinate [cytosol]
   MetaNetX MNXR4949

118. sucrose transport via PEP:Pyr PTS, EC 2.7.1.69
   Phosphoenolpyruvate [cytosol] + Sucrose [extracellular space] → Pyruvate [cytosol] + Sucrose 6-phosphate [cytosol]
   Genes: CN28_RS07345 and unknown gene and CN28_RS10805 and CN28_RS10805
   MetaNetX MNXR4963

119. thiamine transport via ABC system
   ATP [cytosol] + H2O [cytosol] + Thiamin [extracellular space] → ADP [cytosol] + H+ [cytosol] + phosphate [cytosol] + Thiamin [cytosol]
   Genes: 760873.3.2096_25.peg or 760873.3.2097_43.peg or 760873.3.2098_44.peg
   MetaNetX MNXR5051

120. L-threonine reversible transport via proton symport
   H+ [extracellular space] + L-threonine [extracellular space] ⇌ H+ [cytosol] + L-threonine [cytosol]
   MetaNetX MNXR5067

121. Trimethylamine N-oxide transport via proton symport, reversible
   H+ [extracellular space] + Trimethylamine N-oxide [extracellular space] ⇌ H+ [cytosol] + Trimethylamine N-oxide [cytosol]

122. Trimethylamine transport via proton symport, reversible
   H+ [extracellular space] + trimethylamine [extracellular space] ⇌ H+ [cytosol] + trimethylamine [cytosol]

123. trehalose transport via PEP:Pyr PTS, EC 2.7.1.69
   Phosphoenolpyruvate [cytosol] + Trehalose [extracellular space] → Pyruvate [cytosol] + alpha,alpha-Trehalose 6-phosphate [cytosol]
   Genes: CN28_RS11490 and CN28_RS11490 and unknown gene and CN28_RS07345
   MetaNetX MNXR5126

124. uracil transport in via proton symport
   H+ [extracellular space] + uracil [extracellular space] → H+ [cytosol] + uracil [cytosol]
   Genes: CN28_RS07830

125. L-valine transport via ABC system
   ATP [cytosol] + H2O [cytosol] + L-valine [extracellular space] → ADP [cytosol] + H+ [cytosol] + phosphate [cytosol] + L-valine [cytosol]
   Genes: 760873.3.1150_24.peg or 760873.3.1151_25.peg or 760873.3.1152_26.peg or 760873.3.1153_23.peg or 760873.3.1155_22.peg
   MetaNetX MNXR5322

126. L-Valine Transport via Diffusion (Extracellular to Cytosol)
   L-valine [extracellular space] ⇌ L-valine [cytosol]
   Genes: 760873.3.147_29.peg
   MetaNetX MNXR105190

127. L valine transport in via proton symport
   H+ [extracellular space] + L-valine [extracellular space] → H+ [cytosol] + L-valine [cytosol]
   Genes: CN28_RS09165

128. L-Valine Transport in via Sodium Symport
   Sodium [extracellular space] + L-valine [extracellular space] → Sodium [cytosol] + L-valine [cytosol]
   Genes: 760873.3.1267_27.peg
   MetaNetX MNXR105189

129. xanthine transport in via proton symport
   H+ [extracellular space] + Xanthine [extracellular space] → H+ [cytosol] + Xanthine [cytosol]
   Genes: 760873.3.1715.peg

130. D-xylose transport via ABC system
   ATP [cytosol] + H2O [cytosol] + aldehydo-D-xylose [extracellular space] → ADP [cytosol] + H+ [cytosol] + phosphate [cytosol] + aldehydo-D-xylose [cytosol]
   MetaNetX MNXR79874

131. Free Diffusion
   formaldehyde [extracellular space] ⇌ formaldehyde [cytosol]
   MetaNetX MNXR99238

132. Major Facilitator(MFS) TCDB:2.A.1.14.6
   Chloride [extracellular space] ⇌ Chloride [cytosol]
   MetaNetX MNXR1218

133. 7-Aminoclonazepam transport, reversible, hypothetical reaction
   7-Aminoclonazepam [extracellular space] ⇌ 7-Aminoclonazepam [cytosol]

134. 7-Amino Nitrozepam transport, reversible, hypothetical reaction
   7-Amino Nitrozepam [extracellular space] ⇌ 7-Amino Nitrozepam [cytosol]

135. Chloramphenicol transport, reversible, hypothetical reaction
   Chloramphenicol [extracellular space] ⇌ Chloramphenicol [cytosol]

136. Clonazepam transport, reversible, hypothetical reaction
   Clonazepam [extracellular space] ⇌ Clonazepam [cytosol]

137. Nitrosochloramphenicol transport, reversible, hypothetical reaction
   Nitrosochloramphenicol [extracellular space] ⇌ Nitrosochloramphenicol [cytosol]

138. Nitrazepam transport, reversible, hypothetical reaction
   Nitrazepam, Benzalin, Neozepam [extracellular space] ⇌ Nitrazepam, Benzalin, Neozepam [cytosol]

139. Copper transport via ABC system, EC 3.6.3.4
   ATP [cytosol] + Cu2+ [extracellular space] + H2O [cytosol] → ADP [cytosol] + Cu2+ [cytosol] + H+ [cytosol] + phosphate [cytosol]
   Genes: CN28_RS12870 or CN28_RS08725
   MetaNetX MNXR19990

140. Copper export via ATPase, EC 3.6.3, 3.6.3.4
   ATP [cytosol] + Cu2+ [cytosol] + H2O [cytosol] → ADP [cytosol] + Cu2+ [extracellular space] + H+ [cytosol] + phosphate [cytosol]
   Genes: CN28_RS08725 or CN28_RS12870
   MetaNetX MNXR19990

141. magnesium transport via ABC system, EC 3.6.3.2
   ATP [cytosol] + H2O [cytosol] + magnesium [extracellular space] → ADP [cytosol] + H+ [cytosol] + magnesium [cytosol] + phosphate [cytosol]
   MetaNetX MNXR3513

142. magnesium transport in/out via permease (no H+)
   magnesium [cytosol] ⇌ magnesium [extracellular space]
   Genes: CN28_RS10945 or CN28_RS04045
   MetaNetX MNXR3516

Genes: CN28_RS07345, CN28_RS10630, CN28_RS11525, CN28_RS11535, CN28_RS11530, CN28_RS13850, CN28_RS11545, CN28_RS09870, CN28_RS04945, CN28_RS05905, CN28_RS09385, CN28_RS11575, CN28_RS11565, CN28_RS11095, CN28_RS11570, CN28_RS03595, CN28_RS10130, 760873.3.546_30.peg, 760873.3.508_16.peg, CN28_RS08725, CN28_RS12870, CN28_RS11355, CN28_RS04415, CN28_RS12400, CN28_RS05395, CN28_RS04720, CN28_RS04710, CN28_RS04405, CN28_RS12410, CN28_RS04410, CN28_RS12405, CN28_RS04700, CN28_RS04045, CN28_RS10945, 760873.3.1273_19.peg, 760873.3.149_19.peg, 760873.3.569_23.peg, 760873.3.570_24.peg, 760873.3.2119_27.peg, CN28_RS10300, CN28_RS06010, CN28_RS08595, CN28_RS11375, CN28_RS11370, CN28_RS13270, 760873.3.1181_28.peg, 760873.3.1182_29.peg, 760873.3.1183_26.peg, 760873.3.1150_24.peg, 760873.3.1151_25.peg, 760873.3.1152_26.peg, 760873.3.1153_23.peg, 760873.3.1155_22.peg, CN28_RS09165, 760873.3.1267_27.peg, 760873.3.147_29.peg, CN28_RS03535, CN28_RS05420, CN28_RS05425, CN28_RS03540, CN28_RS05415, CN28_RS07385, CN28_RS05405, CN28_RS07390, 760873.3.449_23.peg, 760873.3.450_27.peg, CN28_RS12905, CN28_RS12910, CN28_RS12900, CN28_RS04565, CN28_RS13165, CN28_RS04575, CN28_RS13170, CN28_RS04570, CN28_RS03945, CN28_RS03930, 760873.3.150_25.peg, 760873.3.153_24.peg, 760873.3.1858_23.peg, 760873.3.481_26.peg, 760873.3.483_27.peg, 760873.3.484_28.peg, CN28_RS10460, CN28_RS10465, CN28_RS10455, 760873.3.926.peg, CN28_RS09040, 760873.3.1727_8.peg, CN28_RS12795, CN28_RS08145, CN28_RS12805, CN28_RS08135, CN28_RS08130, CN28_RS12800, CN28_RS08140, CN28_RS08150, CN28_RS12790, CN28_RS05490, CN28_RS08085, CN28_RS08080, CN28_RS08090, CN28_RS08095, 760873.3.1482_18.peg, CN28_RS05460, CN28_RS10805, 760873.3.2096_25.peg, 760873.3.2097_43.peg, 760873.3.2098_44.peg, CN28_RS11490, CN28_RS07830, 760873.3.1715.peg, CN28_RS13210, CN28_RS13205, 760873.3.2046.peg